One subsystem of Burkholderia.gladioli_9_model (LanCong07/maize), a genome-scale metabolic model of Burkholderia gladioli: 25 reactions.
The model file names no subsystems; reactions are grouped by the subsystem or pathway that their identifiers have in BiGG, VMH, KEGG or MetaCyc, so a group may be only a fragment of its pathway.

reaction | equation | compartment | EC | gene rule | PMID
CO2 transport via diffusion (extracellular to periplasm) | CO2 [extracellular space] ⇌ CO2 [periplasm] | several | - | none (spontaneous) | -
H2O transport via diffusion (extracellular to periplasm) | H2O [extracellular space] ⇌ H2O [periplasm] | several | - | none (spontaneous) | -
Boundary reactions, extracellular space, both ways: L-alanine-D-glutamate-meso-2,6-diaminoheptanedioate-D-alanine; Acetate; D-Alanyl-D-alanine; Butyrate (n-C4:0); Chloramphenicol; Doxorubicin; Formate; L-Fucose; Fusidic acid; D-Galactarate; D-Gluconate; D-Glucarate; L-Histidine; Indole; Myo-Inositol; Potassium; Magnesium; Propanal; Propionate (n-C3:0); Pyruvate; Shikimate; Trehalose; Tetracycline.

Subsystem: Transport, Outer Membrane Porin